wProt1 (hongzhonglu/digital_cell_course): Ubiquinone and other terpenoid-quinone biosynthesis
Organism: Saccharomyces cerevisiae S288C
13 reactions and 11 genes.
The model file names no subsystems; reactions are grouped by the subsystem or pathway that their identifiers have in BiGG, VMH, KEGG or MetaCyc, so a group may be only a fragment of its pathway.

1. 2-hexaprenyl-6-methoxyphenol monooxygenase (No1) (r_0022No1)
   2-hexaprenyl-6-methoxyphenol [mitochondrion] + oxygen [mitochondrion] + 2.81436e-07 prot_O13525 [cytoplasm] + 2.81436e-07 prot_P27697 [cytoplasm] + 2.81436e-07 prot_P53318 [cytoplasm] + 2.81436e-07 prot_Q05779 [cytoplasm] + 2.81436e-07 prot_P49017 [cytoplasm] + 2.81436e-07 prot_P27680 [cytoplasm] + 2.81436e-07 prot_P41735 [cytoplasm] => 2-hexaprenyl-6-methoxy-1,4-benzoquinone [mitochondrion] + H2O [mitochondrion]
   Genes: COQ4 and COQ8 and COQ6 and COQ9 and COQ5 and COQ3 and CAT5

2. 2-hexaprenyl-6-methoxy-1,4-benzoquinone methyltransferase (No1) (r_0021No1)
   2-hexaprenyl-6-methoxy-1,4-benzoquinone [mitochondrion] + S-adenosyl-L-methionine [mitochondrion] + 3.96825e-05 prot_O13525 [cytoplasm] + 3.96825e-05 prot_P27697 [cytoplasm] + 3.96825e-05 prot_P53318 [cytoplasm] + 3.96825e-05 prot_Q05779 [cytoplasm] + 3.96825e-05 prot_P49017 [cytoplasm] + 3.96825e-05 prot_P27680 [cytoplasm] + 3.96825e-05 prot_P41735 [cytoplasm] => 2-hexaprenyl-6-methoxy-3-methyl-1,4-benzoquinone [mitochondrion] + H+ [mitochondrion] + S-adenosyl-L-homocysteine [mitochondrion]
   Genes: COQ4 and COQ8 and COQ6 and COQ9 and COQ5 and COQ3 and CAT5

3. quinone oxidoreductase (No1) (r_0963No1)
   2-hexaprenyl-6-methoxy-3-methyl-1,4-benzoquinone [mitochondrion] + H+ [mitochondrion] + NADH [mitochondrion] + oxygen [mitochondrion] + 0.000204248 prot_O13525 [cytoplasm] + 0.000204248 prot_P27697 [cytoplasm] + 0.000204248 prot_P53318 [cytoplasm] + 0.000204248 prot_Q05779 [cytoplasm] + 0.000204248 prot_P49017 [cytoplasm] + 0.000204248 prot_P27680 [cytoplasm] + 0.000204248 prot_P41735 [cytoplasm] => 2-hexaprenyl-5-hydroxy-6-methoxy-3-methyl-1,4-benzoquinone [mitochondrion] + H2O [mitochondrion] + NAD [mitochondrion]
   Genes: COQ4 and COQ8 and COQ6 and COQ9 and COQ5 and COQ3 and CAT5

4. hexaprenyldihydroxybenzoate methyltransferase (No1) (r_0532No1)
   2-hexaprenyl-5-hydroxy-6-methoxy-3-methyl-1,4-benzoquinone [mitochondrion] + H+ [mitochondrion] + S-adenosyl-L-methionine [mitochondrion] + 3.96825e-05 prot_O13525 [cytoplasm] + 3.96825e-05 prot_P27697 [cytoplasm] + 3.96825e-05 prot_P53318 [cytoplasm] + 3.96825e-05 prot_Q05779 [cytoplasm] + 3.96825e-05 prot_P49017 [cytoplasm] + 3.96825e-05 prot_P27680 [cytoplasm] + 3.96825e-05 prot_P41735 [cytoplasm] => S-adenosyl-L-homocysteine [mitochondrion] + ubiquinol-6 [mitochondrion]
   Genes: COQ4 and COQ8 and COQ6 and COQ9 and COQ5 and COQ3 and CAT5

5. hydroxybenzoate octaprenyltransferase (No1) (r_0555No1)
   4-hydroxybenzoate [mitochondrion] + hexaprenyl diphosphate [mitochondrion] + 0.0366188 prot_P32378 [cytoplasm] => 3-hexaprenyl-4-hydroxybenzoic acid [mitochondrion] + diphosphate [mitochondrion]
   Genes: COQ2

6. S-adenosyl-L-methionine:3-hexaprenyl-4,5-dihydroxylate O-methyltransferase (No1) (r_0985No1)
   3-hexaprenyl-4,5-dihydroxybenzoic acid [mitochondrion] + S-adenosyl-L-methionine [mitochondrion] + 3.96825e-05 prot_O13525 [cytoplasm] + 3.96825e-05 prot_P27697 [cytoplasm] + 3.96825e-05 prot_P53318 [cytoplasm] + 3.96825e-05 prot_Q05779 [cytoplasm] + 3.96825e-05 prot_P49017 [cytoplasm] + 3.96825e-05 prot_P27680 [cytoplasm] + 3.96825e-05 prot_P41735 [cytoplasm] => 3-hexaprenyl-4-hydroxy-5-methoxybenzoic acid [mitochondrion] + H+ [mitochondrion] + S-adenosyl-L-homocysteine [mitochondrion]
   Genes: COQ4 and COQ8 and COQ6 and COQ9 and COQ5 and COQ3 and CAT5

7. 2-aminoadipate transaminase (arm) (arm_r_0018)
   2-oxoadipic acid + L-glutamate => pmet_r_0018  (cytoplasm)
   Genes: YER152C or ARO8 or BNA3

8. phenylalanine transaminase (No1) (r_0851No1)
   2-oxoglutarate + L-phenylalanine + 2.31481e-07 prot_P53090 => keto-phenylpyruvate + L-glutamate  (cytoplasm)
   Genes: ARO8

9. phenylalanine transaminase (reversible) (No1) (r_0851_REVNo1)
   keto-phenylpyruvate + L-glutamate + 2.31481e-07 prot_P53090 => 2-oxoglutarate + L-phenylalanine  (cytoplasm)
   Genes: ARO8

10. tryptophan transaminase (No1) (r_1056No1)
   2-oxoglutarate + L-tryptophan + 7.93651e-07 prot_P53090 => indole-3-pyruvate + L-glutamate  (cytoplasm)
   Genes: ARO8

11. tyrosine transaminase (No1) (r_1063No1)
   3-(4-hydroxyphenyl)pyruvate + L-glutamate + 2.31481e-07 prot_P53090 => 2-oxoglutarate + L-tyrosine  (cytoplasm)
   Genes: ARO8

12. 2-aminoadipate transaminase (reversible) (arm) (arm_r_0018_REV)
   2-oxoglutarate + L-2-aminoadipate => pmet_r_0018_REV  (cytoplasm)
   Genes: YER152C or ARO8 or BNA3

13. tyrosine transaminase (reversible) (No1) (r_1063_REVNo1)
   2-oxoglutarate + L-tyrosine + 5.55556e-07 prot_P53090 => 3-(4-hydroxyphenyl)pyruvate + L-glutamate  (cytoplasm)
   Genes: ARO8